Sphingolipid metabolism in Homo sapiens
Subsystem of O_786 (SysBioChalmers/EnzymeConstrained_humanModels), a genome-scale metabolic model of Homo sapiens. It holds 82 reactions and 91 genes.

reaction | equation | compartment | EC | gene rule | PMID
HMR_0735 | ceramide pool + PC-LD pool => SM pool + 1,2-diacylglycerol-LD-PC pool | Golgi apparatus | 2.7.8.27 | SGMS2 or SGMS1 | 17449912, 14976195, 14685263, 4339164, 4817756
HMR_0738 | H+ + palmitoyl-CoA + serine => 3-dehydrosphinganine + CO2 + CoA | cytosol | 2.3.1.50 | SPTLC1 and SPTLC2 and SPTLC3 | 17023427, 9363775, 17331073, 11242114, 10722674, 12704216, 1317856
HMR_0741 | 3-dehydrosphinganine + H+ + NADPH => NADP+ + sphinganine | cytosol | 1.1.1.102 | KDSR | 15328338, 1317856
HMR_0744 | ATP + sphinganine => ADP + H+ + sphinganine-1-phosphate | cytosol | 2.7.1.91 | SPHK2 or SPHK1 | 10947957, 10751414, 10802064, 11410609, 2061324
HMR_0746 | H2O + sphinganine-1-phosphate => Pi + sphinganine | cytosol | 3.1.3.4 | PLPP1 or LPIN2 or LPIN3 or LPIN1 | 12411432, 12815058, 7575445
HMR_0750: Sphingosine N-Acyltransferase | sphinganine + acyl-CoA pool => CoA + dihydroceramide pool + H+ | cytosol | 2.3.1.24 | CERS5 or CERS2 or CERS6 | 16793762, 16100120, 18165233, 1317856, 9655376
HMR_0753: Ceramidase | dihydroceramide pool + H2O <=> sphinganine + fatty acid pool | cytosol | 3.5.1.23 | ACER3 or ASAH1 or ASAH2 | 12133002, 4475632, 5810070
HMR_0754 | dihydroceramide pool + H+ + NADPH + O2 => ceramide pool + 2 H2O + NADP+ | cytosol | 1.14.-.- | DEGS1 | 11937514, 9188692, 16137923, 9312549, 9677340, 8449895, 10880336, 10722759
HMR_0736 | ceramide pool + PC-LD pool => 1,2-diacylglycerol-LD-PC pool + SM pool | cytosol | 2.7.8.27 | SGMS2 or SGMS1 | 17449912, 14685263, 19233134, 4339164, 4817756, 17982138
HMR_0795: Sphingomyelin Phosphodiesterase | H2O + SM pool => ceramide pool + H+ + phosphocholine | cytosol | 3.1.4.12 | SMPD2 or SMPD4 or SMPD1 | 10823942, 12885774, 37279
HMR_0758: Sphingosine N-Acyltransferase | ceramide pool + CoA + H+ => sphingosine + acyl-CoA pool | cytosol | 2.3.1.24 | CERS5 or CERS2 or CERS6 | 17713573, 1317856, 9655376
HMR_0773 | ATP + sphingosine => ADP + H+ + sphingosine-1-phosphate | cytosol | 2.7.1.91 | SPHK2 or SPHK1 | 10947957, 10751414, 10802064, 11410609, 2061324
HMR_0775 | H2O + sphingosine-1-phosphate => Pi + sphingosine | cytosol | 3.1.3.4 | PLPP1 or LPIN2 or LPIN3 or LPIN1 | 9705349
HMR_0779 | sphingosine-1-phosphate => ethanolamine-phosphate + hexadecenal | cytosol | 4.1.2.27 | SGPL1 | 18558101, 11018465, 2061324, 5432798
HMR_0748 | ethanolamine-phosphate + hexadecanal => sphinganine-1-phosphate | cytosol | 4.1.2.27 | SGPL1 | 8558101, 11018465, 2061324, 5432798
HMR_0781 | H+ + hexadecenal + NADPH => hexadecanal + NADP+ | cytosol | 1.3.1.27 | - | -
HMR_0760 | ATP + ceramide pool => ADP + ceramide-1P pool + H+ | cytosol | 2.7.1.138 | CERK | 11956206
HMR_0767: Phosphatidate Phosphatase | ceramide-1P pool + H2O => ceramide pool + Pi | cytosol | 3.1.3.4 | PLPP1 or LPIN2 or PLPPR2 or LPIN3 or LPIN1 or PLPP5 or PLPP4 | 8403799
HMR_0761: Ceramide Glucosyltransferase | ceramide pool + UDP-glucose => glucosylceramide pool + H+ + UDP | cytosol | 2.4.1.80 | UGCG | 10856719
HMR_0762 | glucosylceramide pool + H2O => ceramide pool + glucose | cytosol | 3.2.1.45 | GBA2 or GBA1 | 12133002, 4475632, 5810070
HMR_8245 | H2O + SM pool => sphingosylphosphorylcholine + fatty acid pool | cytosol | - | - | -
HMR_8246 | H2O + sphingosylphosphorylcholine => H+ + phosphocholine + sphingosine | cytosol | 3.1.4.12 | SMPD2 or SMPD4 or SMPD1 | -
HMR_8219 | dihydroceramide pool + NADP+ => ceramide pool + H+ + NADPH | cytosol | - | DEGS1 | -
HMR_8220 | dihydroceramide pool + FAD => ceramide pool + FADH2 | cytosol | - | DEGS1 | -
HMR_0783: Phosphatidate Phosphatase | H2O + sphingosine-1-phosphate => Pi + sphingosine | extracellular | 3.1.3.4 | PLPP1 | 9705349
HMR_8148 | LacCer pool + UDP-galactose => globotriaosylceramide + H+ + UDP | Golgi apparatus | 2.4.1.228 | A4GALT | -
HMR_8149 | globotriaosylceramide + UDP-N-acetyl-D-galactosamine => globoside + H+ + UDP | Golgi apparatus | 2.4.1.79 | B3GALNT1 | -
HMR_8150 | globoside + UDP-galactose => galactosylgloboside + H+ + UDP | Golgi apparatus | 2.4.1.- | B3GALT5 | -
HMR_8155 | CMP-N-acetylneuraminate + galactosylgloboside => CMP + H+ + sialyl-galactosylgloboside | Golgi apparatus | 2.4.99.4 | ST3GAL1 or ST3GAL4 or ST3GAL2 | -
HMR_8198 | globoside + UDP-N-acetyl-D-galactosamine => alpha-GalNAc-globoside + H+ + UDP | Golgi apparatus | 2.4.1.88 | GBGT1 | -
HMR_8165 | LacCer pool + UDP-N-acetyl-D-galactosamine => GA2 + H+ + UDP | Golgi apparatus | 2.4.1.92 | B4GALNT1 | -
HMR_8166 | GA2 + UDP-galactose => GA1 + H+ + UDP | Golgi apparatus | 2.4.1.62 | B3GALT4 | -
HMR_8167 | CMP-N-acetylneuraminate + GA1 => CMP + GM1b + H+ | Golgi apparatus | 2.4.99.4 | ST3GAL1 or ST3GAL4 or ST3GAL2 | -
HMR_8168 | CMP-N-acetylneuraminate + GM1b => CMP + GD1alpha + H+ | Golgi apparatus | 2.4.99.-, 2.4.99.7 | ST6GALNAC4 or ST6GALNAC6 | -
HMR_8180 | CMP-N-acetylneuraminate + GD3 => CMP + GT3 + H+ | Golgi apparatus | 2.4.99.- | ST8SIA5 | -
HMR_8192 | GT3 + UDP-N-acetyl-D-galactosamine => GT2 + H+ + UDP | Golgi apparatus | 2.4.1.92 | B4GALNT1 | -
HMR_8228 | acetyl-CoA + GT3 => 9-O-acetylated-GT3 + CoA | Golgi apparatus | - | SLC33A1 | -
HMR_8184 | CMP-N-acetylneuraminate + LacCer pool => CMP + GM3 + H+ | Golgi apparatus | 2.4.99.9 | ST3GAL5 | -
HMR_8190 | GM3 + UDP-N-acetyl-D-galactosamine => GM2 + H+ + UDP | Golgi apparatus | 2.4.1.92 | B4GALNT1 | -
HMR_8185 | GM2 + UDP-galactose => GM1 + H+ + UDP | Golgi apparatus | 2.4.1.62 | B3GALT4 | -
HMR_8188 | CMP-N-acetylneuraminate + GM1 => CMP + GD1a + H+ | Golgi apparatus | 2.4.99.4 | ST3GAL1 or ST3GAL4 or ST3GAL2 | -
HMR_8175 | CMP-N-acetylneuraminate + GD1a => CMP + GT1aalpha + H+ | Golgi apparatus | 2.4.99.- | ST6GALNAC6 | -
HMR_8191 | GD3 + UDP-N-acetyl-D-galactosamine => GD2 + H+ + UDP | Golgi apparatus | 2.4.1.92 | B4GALNT1 | -
HMR_8186 | GD2 + UDP-galactose => GD1b + H+ + UDP | Golgi apparatus | 2.4.1.62 | B3GALT4 | -
HMR_8189 | CMP-N-acetylneuraminate + GD1b => CMP + GT1b + H+ | Golgi apparatus | 2.4.99.4 | ST3GAL1 or ST3GAL4 or ST3GAL2 | -
HMR_8178 | CMP-N-acetylneuraminate + GT1b => CMP + GQ1balpha + H+ | Golgi apparatus | 2.4.99.- | ST6GALNAC6 | -
HMR_8201 | alpha-GalNAc-globoside + H+ + UDP => globoside + UDP-N-acetyl-D-galactosamine | lysosome | 3.2.1.49 | NAGA | -
HMR_8206 | D-galactosyl-N-acylsphingosine + PAPS => H+ + PAP + sulfatide galactocerebroside | Golgi apparatus | 2.8.2.11 | GAL3ST1 | -
HMR_8209 | H2O + sulfatide galactocerebroside => D-galactosyl-N-acylsphingosine + H+ + sulfate | lysosome | - | ARSA | -
HMR_8211 | ceramide pool + H2O => sphingosine + fatty acid pool | lysosome | - | ASAH1 | -
HMR_8212 | digalactosylceramide + PAPS => digalactosylceramidesulfate + H+ + PAP | Golgi apparatus | 2.8.2.11 | GAL3ST1 | -
HMR_8217 | digalactosylceramide + H2O => D-galactosyl-N-acylsphingosine + galactose | lysosome | 3.2.1.22 | GLA | -
HMR_8224 | acetyl-CoA + GD3 => 9-O-acetylated-GD3 + CoA | cytosol | - | SLC33A1 | -
HMR_8226 | acetyl-CoA + GD3 => 9-O-acetylated-GD3 + CoA | Golgi apparatus | - | SLC33A1 | -
HMR_8227 | acetyl-CoA + GT3 => 9-O-acetylated-GT3 + CoA | cytosol | - | SLC33A1 | -
HMR_8233 | H2O + sphinganine-1-phosphate => Pi + sphinganine | endoplasmic reticulum | 3.1.3.- | SGPP1 | -
HMR_8235 | H2O + sphingosine-1-phosphate => Pi + sphingosine | endoplasmic reticulum | 3.1.3.- | SGPP1 | -
HMR_8238 | H2O + sphingosine-1-phosphate => ethanolamine-phosphate + H+ + palmitate | endoplasmic reticulum | 4.1.2.27 | SGPL1 | -
HMR_8248 | ceramide pool + UDP-glucose => glucosylceramide pool + H+ + UDP | endoplasmic reticulum | 2.4.1.80 | UGCG | -
HMR_0765: HMR 0765 | glucosylceramide pool + UDP-galactose => H+ + LacCer pool + UDP | endoplasmic reticulum | 2.4.1.- | GLT8D1 or B4GALT7 or PIGV or PIGB or POMGNT1 or B4GALT1 or UGGT2 or GALNT7 or B4GALT2 or B4GALT6 or PIGZ or B4GALT4 or STT3A or UGGT1 or PIGM or OGT or B4GALT5 or B4GALT3 or B3GALNT2 or POGLUT1 or STT3B or MGAT5B or B3GNT2 or POFUT3 or QTGAL or B3GNT4 or B3GNT5 or B4GALNT4 or B3GALT5 or B3GLCT or FUT4 or POFUT4 or B3GNT9 | 10856719
GALGT1: Beta-1, 4 N-Acetylgalactosaminyltransferase | UDP-N-acetyl-D-galactosamine + Galactosyl Glucosyl Ceramide => GA2 + H+ + UDP | Golgi apparatus | 2.4.1.92 | B4GALNT1 | 1601877, 8702839
BGAL1l: Beta-Galactosidase, Lysosomal | H2O + Ganglioside Gm1 => galactose + GM2 | lysosome | - | CTSA or GALNS or GLB1 or GM2A or PSAP or NEU1 | -
HEXA1l: Hexosaminidase A, Lysosomal | GM2 + H2O => GM3 + N-acetylgalactosamine | lysosome | - | HEXB and GM2A and HEXA | -
NEU11l: Sialidase, Lysosomal (Neu1) | GM3 + H2O => N-acetylneuraminate + Galactosyl Glucosyl Ceramide | lysosome | - | CTSA and GALNS and GLB1 and NEU1 | -
BGAL2l: Beta-Galactosidase, Lysosomal | H2O + GA1 => galactose + GA2 | lysosome | - | CTSA or GALNS or GLB1 or GM2A or PSAP or NEU1 | -
HEXAHBl: Hexosaminidase A;Lysosomal Or Hexosaminidase B;Lysosomal | H2O + GA2 => N-acetylgalactosamine + Galactosyl Glucosyl Ceramide | lysosome | - | (HEXB and GM2A and HEXA) or (HEXB and GM2A) | -
BGAL3l: Beta-Galactosidase, Lysosomal | H2O + GD1b => galactose + GD2 | lysosome | - | GLB1 | -
HEXA2l: Hexosaminidase A, Lysosomal | H2O + GD2 => N-acetylgalactosamine + GD3 | lysosome | - | HEXB and HEXA | -
GLA2l: Alpha-Galactosidase, Lysosomal | globotriaosylceramide + H2O => galactose + Galactosyl Glucosyl Ceramide | lysosome | - | GLA and PSAP | -
NEU32e: Sialidase, Plasma Membrane (Neu3) | H2O + GD1a => N-acetylneuraminate + Ganglioside Gm1 | extracellular | - | NEU3 | -
NEU35e: Sialidase, Plasma Membrane (Neu3) | H2O + GD3 => N-acetylneuraminate + GM3 | extracellular | - | NEU3 | -
NEU31e: Sialidase, Plasma Membrane (Neu3) | H2O + GM3 => N-acetylneuraminate + Galactosyl Glucosyl Ceramide | extracellular | - | NEU3 | -
BGAL1e: Beta-Galactosidase, Plasma Membrane | H2O + Galactosyl Glucosyl Ceramide => galactose + glucosylceramide pool | extracellular | - | GLB1 | -
HMR_0766 | galactose + glucosylceramide pool => H2O + LacCer pool | extracellular | 3.2.1.23 | GLB1L or GLB1 | 12133002, 4475632, 5810070
GBA2e: Beta-Glucosidase, Plasma Membrane (Gba2) | glucosylceramide pool + H2O => glucose + ceramide pool | extracellular | - | GBA2 | -
SMS21e: Sphingomyelin Synthase 2 | PC-LD pool + ceramide pool => SM pool + 1,2-diacylglycerol-LD-PC pool | extracellular | - | SGMS2 | -
NEU36e: Sialidase, Plasma Membrane (Neu3) | GQ1b + H2O => N-acetylneuraminate + GT1b | extracellular | - | NEU3 | -
NEU34e: Sialidase, Plasma Membrane (Neu3) | H2O + GT1b => N-acetylneuraminate + GD1b | extracellular | - | NEU3 | -
NEU33e: Sialidase, Plasma Membrane (Neu3) | H2O + GD1b => N-acetylneuraminate + Ganglioside Gm1 | extracellular | - | NEU3 | -
NEU37e: Sialidase, Plasma Membrane (Neu3) | H2O + GD2 => GM2 + N-acetylneuraminate | extracellular | - | NEU3 | -
HEXA3e: Hexosaminidase A, Plasma Membrane | H2O + GM2 => N-acetylgalactosamine + GM3 | extracellular | - | HEXB and GM2A and HEXA | -
NEU39e: Sialidase, Plasma Membrane (Neu3) | H2O + GM1b => N-acetylneuraminate + GA1 | extracellular | - | NEU3 | -